AGORA2 Streptococcus sanguinis SK355: Glyoxylate and dicarboxylate metabolism
Organism: Streptococcus sanguinis SK355
5 reactions and 7 genes.

reaction | equation | compartment | EC | gene rule | PMID
EMGL: 3-Ethylmalate glyoxylate-lyase (CoA-butanoylating) | 3-Ethylmalate + Coenzyme A + proton <-> Butanoyl-CoA + glyoxylate + Water | cytosol | - | WP_002929589.1 or WP_002927883.1 | -
GCALDL: Glycoaldehyde:CO2 ligase | Carbon dioxide + glycolaldehyde -> proton + 3-hydroxypyruvate | cytosol | 4.1.1.40 | HMPREF9389_RS01155 | -
GLYCK2: Glycerate Kinase | ATP + D-glycerate -> D-Glycerate 2-phosphate + ADP + proton | cytosol | 2.7.1.165, 2.7.1.31 | HMPREF9389_RS01910 | -
LCARS: lacaldehyde reductase (S-propane-1,2-diol forming) | proton + (S)-lactaldehyde + Nicotinamide adenine dinucleotide - reduced <-> (S)-propane-1,2-diol + Nicotinamide adenine dinucleotide | cytosol | 1.1.1.77 | WP_002927978.1 or WP_002927978.1 | -
PGLYCP: Phosphoglycolate Phosphatase | 2-phosphonatoglycolate(3-) + Water -> glycolate + hydrogenphosphate | cytosol | 3.1.3.18 | WP_002928574.1 or HMPREF9389_RS08600 | -